Alanine and aspartate metabolism in Acinetobacter baumannii IS 143
Subsystem of AGORA2 Acinetobacter baumannii IS 143, a genome-scale metabolic model of Acinetobacter baumannii IS 143, version 2.01. It holds 10 reactions and 19 genes.

1. Alanine Racemase, EC 5.1.1.1
   L-alanine ⇌ D-alanine  (cytosol)
   Genes: 903911.3.604.peg or 903911.3.3239.peg

2. D-alanine--D-alanine ligase (EC 6.3.2.4)
   2 D-alanine + ATP → ADP + D-Alanyl-D-alanine + proton + hydrogenphosphate  (cytosol)

3. D-Amino acid dehydrogenase, EC 1.4.99.1
   D-alanine + Flavin adenine dinucleotide oxidized + Water → Flavin adenine dinucleotide reduced + Ammonium + Pyruvate  (cytosol)
   Genes: ACINIS143_RS09390 or ACINIS143_RS20925

4. ala-L[c]:3-oxopropanoate aminotransferase, EC 2.6.1.18
   2-methyl-3-oxopropanoate + L-alanine ⇌ (S)-3-aminoisobutyric acid + Pyruvate  (cytosol)
   Genes: ACINIS143_RS07700

5. Argininosuccinate Lyase, EC 4.3.2.1
   N(omega)-(L-Arginino)succinate ⇌ L-arginine + Fumarate  (cytosol)
   Genes: 903911.3.1849_26.peg or 903911.3.3689_25.peg

6. Argininosuccinate Synthase, EC 6.3.4.5
   L-aspartate + ATP + L-citrulline → AMP + N(omega)-(L-Arginino)succinate + proton + Diphosphate  (cytosol)
   Genes: 903911.3.798_23.peg

7. Asparagine Synthase (Glutamine-Hydrolysing), EC 6.3.5.4
   L-aspartate + ATP + L-glutamine + Water → AMP + L-asparagine + L-glutamate + proton + Diphosphate  (cytosol)
   Genes: ACINIS143_RS22330

8. L-Asparagine Amidohydrolase / Cyanoamino Acid Metabolism / Nitrogen Metabolism Ec:3.5.1.1 Ec:3.5.1.38
   L-asparagine + Water → L-aspartate + Ammonium  (cytosol)
   Genes: 903911.3.1774_15.peg or 903911.3.2554_16.peg

9. L-aspartase, EC 4.3.1.1
   L-aspartate → Fumarate + Ammonium  (cytosol)
   Genes: ACINIS143_RS15735

10. Aspartate Transaminase, EC 2.6.1.1
   2-Oxoglutarate + L-aspartate ⇌ L-glutamate + Oxaloacetate  (cytosol)
   Genes: 903911.3.1518.peg or 903911.3.1533.peg or 903911.3.1890.peg or 903911.3.2046.peg or 903911.3.2113.peg or 903911.3.489.peg or 903911.3.883.peg

Genes: 903911.3.604.peg, 903911.3.3239.peg, 903911.3.1849_26.peg, 903911.3.3689_25.peg, 903911.3.798_23.peg, ACINIS143_RS22330, ACINIS143_RS15735, 903911.3.1518.peg, 903911.3.1533.peg, 903911.3.1890.peg, 903911.3.2046.peg, 903911.3.2113.peg, 903911.3.489.peg, 903911.3.883.peg, ACINIS143_RS09390, ACINIS143_RS20925, ACINIS143_RS07700, 903911.3.1774_15.peg, 903911.3.2554_16.peg